Metabolic pathways - Lynx rufus (bobcat) (part 12 of 14)
KEGG pathway lruf01100
Organism: Lynx rufus (bobcat) (Eukaryotes > Animals > Mammals > Carnivora)
The steps and any description are KEGG's general ones. This genome's genes are matched to them by orthology.

[Further reactions]
  Glutathione <=> R-S-Glutathione. RX + Glutathione <=> Halide + R-S-Glutathione (R03522, EC 2.5.1.18). Catalysed by glutathione S-transferase: MGST1 (124502576), 124506319, GSTO1 (124507125), MGST3 (124509923), 124515811, 124515940, 124518329, 124518330, 124518376, 124518377, MGST2 (124520489), 124528729, 124529260, 124529381; prostaglandin-H2 D-isomerase / glutathione transferase: HPGDS (124520583); glutathione S-transferase kappa 1: GSTK1 (124524196); glutathione S-transferase P: GSTP1 (124505671); glutathione transferase: LANCL1 (124515667).
  R-S-Glutathione <=> R-S-Cysteinylglycine. R-S-Glutathione + H2O <=> R-S-Cysteinylglycine + L-Glutamate (R03916, EC 2.3.2.2). Catalysed by gamma-glutamyltranspeptidase / glutathione hydrolase: GGT7, GGT6; gamma-glutamyltranspeptidase / glutathione hydrolase / leukotriene-C4 hydrolase: GGT5, GGT1.
  R-S-Cysteinylglycine <=> S-Substituted L-cysteine. R-S-Cysteinylglycine + H2O <=> S-Substituted L-cysteine + Glycine (R04951, EC 3.4.11.1, 3.4.11.2). Catalysed by aminopeptidase N: ANPEP; cytosol aminopeptidase: LAP3.
  S-Substituted L-cysteine <=> S-Substituted N-acetyl-L-cysteine. Acetyl-CoA + S-Substituted L-cysteine <=> CoA + S-Substituted N-acetyl-L-cysteine (R04950, EC 2.3.1.80). Catalysed by N-acetyltransferase 8: NAT8 (124503932).
  Glutathione disulfide <=> Glutathione. 2 Glutathione + NADP+ <=> Glutathione disulfide + NADPH + H+ (R00115, EC 1.8.1.7). Catalysed by glutathione reductase (NADPH): GSR (124520223).
  Glutathione <=> 5-Oxoproline + Cys-Gly. Glutathione <=> Cys-Gly + 5-Oxoproline (R11861, EC 4.3.2.7). Catalysed by glutathione-specific gamma-glutamylcyclotransferase: CHAC2 (124504311), CHAC1 (124508089).
  Glutathione disulfide <=> Glutathione. Hydrogen peroxide + 2 Glutathione <=> Glutathione disulfide + 2 H2O (R00274, EC 1.11.1.9). Catalysed by glutathione peroxidase: GPX2 (124512116), GPX7 (124514463), GPX3 (124521154), GPX1 (124523903), GPX8 (124529131), 124529349, GPX6 (124529350).
  Glutathione disulfide <=> Glutathione. Insulin + 2 Glutathione <=> Reduced insulin + Glutathione disulfide (R02824, EC 1.8.4.2). Catalysed by protein-disulfide reductase (glutathione): TXNDC12 (124515186).
  Glutathione disulfide <=> Glutathione. Lipid hydroperoxide + 2 Glutathione <=> Lipid + Glutathione disulfide + 2 H2O (R03167, EC 1.11.1.12). Catalysed by phospholipid-hydroperoxide glutathione peroxidase: GPX4 (124527695).
  Glutathione disulfide <=> Glutathione. Protein dithiol + Glutathione disulfide <=> Protein disulfide + 2 Glutathione (R03915, EC 1.8.4.2). Catalysed by protein-disulfide reductase (glutathione): TXNDC12.
  Glutathione disulfide <=> Glutathione. 2 Glutathione + ROOH <=> Glutathione disulfide + H2O + ROH (R12578, EC 1.11.1.27). Catalysed by peroxiredoxin 6: PRDX6.
  Lc4Cer <=> 3'-isoLM1. CMP-N-acetylneuraminate + Lc4Cer <=> CMP + 3'-isoLM1 (R06153, EC 2.4.3.6). Catalysed by N-acetyllactosaminide alpha-2,3-sialyltransferase (sialyltransferase 6): ST3GAL3 (124515591); beta-galactoside alpha-2,3-sialyltransferase (sialyltransferase 4C): ST3GAL4 (124505001).
  Lc4Cer <=> IV2Fuc-Lc4Cer. GDP-L-fucose + Lc4Cer <=> GDP + IV2Fuc-Lc4Cer (R06156, EC 2.4.1.69). Catalysed by galactoside 2-L-fucosyltransferase 1/2: FUT2 (124510939), FUT1 (124511820).
  IV2Fuc-Lc4Cer <=> Type IB glycolipid. UDP-D-galactose + IV2Fuc-Lc4Cer <=> UDP + Type IB glycolipid (R06168, EC 2.4.1.37). Catalysed by histo-blood group ABO system transferase: 124511764, 124522338, 124522340, 124522341, 124522343, 124522405, 124522446, 124525617, 124525620.
  Lc4Cer <=> (Gal)3 (Glc)1 (GlcNAc)1 (Cer)1. UDP-D-galactose + Lc4Cer <=> UDP + G00038 (R06169, EC 2.4.1.87). Catalysed by N-acetyllactosaminide 3-alpha-galactosyltransferase: GGTA1 (124503702).
  (Gal)3 (Glc)1 (GlcNAc)1 (Cer)1 <=> Type IB glycolipid. GDP-L-fucose + G00038 <=> GDP + Type IB glycolipid (R06170, EC 2.4.1.69). Catalysed by galactoside 2-L-fucosyltransferase 1/2: FUT2, FUT1.
  Paragloboside <=> nLc5Cer. UDP-N-acetyl-D-glucosamine + Paragloboside <=> UDP + nLc5Cer (R05975, EC 2.4.1.149). Catalysed by N-acetyllactosaminide beta-1,3-N-acetylglucosaminyltransferase: B3GNT2 (124502976); beta-1,3-N-acetylglucosaminyltransferase 3: B3GNT3 (124524160).
  nLc5Cer <=> nLc6Cer. UDP-D-galactose + nLc5Cer <=> UDP + nLc6Cer (R06033, EC 2.4.1.-). Catalysed by beta-1,4-galactosyltransferase 1: B4GALT1; beta-1,4-galactosyltransferase 3: B4GALT3; beta-1,4-galactosyltransferase 4: B4GALT4.
  nLc6Cer <=> (Gal)3 (Glc)1 (GlcNAc)3 (Cer)1. UDP-N-acetyl-D-glucosamine + nLc6Cer <=> UDP + G00077 (R06189, EC 2.4.1.150). Catalysed by N-acetyllactosaminide beta-1,6-N-acetylglucosaminyltransferase: GCNT2 (124528243).
  Paragloboside <=> IV3Gala-nLc4-Cer. UDP-D-galactose + Paragloboside <=> UDP + IV3Gala-nLc4-Cer (R05978, EC 2.4.1.87). Catalysed by N-acetyllactosaminide 3-alpha-galactosyltransferase: GGTA1.
  IV3Gala-nLc4-Cer <=> Type II B antigen. GDP-L-fucose + IV3Gala-nLc4-Cer <=> GDP + Type II B antigen (R06027, EC 2.4.1.-). Catalysed by galactoside 2-L-fucosyltransferase 1/2: FUT2, FUT1.
  Paragloboside <=> IV2Fuc-nLc4Cer. GDP-L-fucose + Paragloboside <=> GDP + IV2Fuc-nLc4Cer (R06024, EC 2.4.1.69). Catalysed by galactoside 2-L-fucosyltransferase 1/2: FUT2, FUT1.
  IV2Fuc-nLc4Cer <=> Type II B antigen. UDP-D-galactose + IV2Fuc-nLc4Cer <=> UDP + Type II B antigen (R06029, EC 2.4.1.37). Catalysed by histo-blood group ABO system transferase: 124511764, 124522338, 124522340, 124522341, 124522343, 124522405, 124522446, 124525617, 124525620.
  IV2Fuc-nLc4Cer <=> III3,IV2Fuc-nLc4Cer. GDP-L-fucose + IV2Fuc-nLc4Cer <=> GDP + III3,IV2Fuc-nLc4Cer (R06095, EC 2.4.1.152, 2.4.1.65, 2.4.1.-). Catalysed by 4-galactosyl-N-acetylglucosaminide 3-alpha-L-fucosyltransferase: FUT9 (124529383); galactoside alpha-1,3-fucosyltransferase 4: FUT4 (124505902); galactoside alpha-1,3-fucosyltransferase 5: 124523120.
  Paragloboside <=> III3Fuc-nLc4Cer. GDP-L-fucose + Paragloboside <=> GDP + III3Fuc-nLc4Cer (R06025, EC 2.4.1.152, 2.4.1.65, 2.4.1.-). Catalysed by 4-galactosyl-N-acetylglucosaminide 3-alpha-L-fucosyltransferase: FUT9; galactoside alpha-1,3-fucosyltransferase 4: FUT4; galactoside alpha-1,3-fucosyltransferase 5: 124523120.
  Paragloboside <=> IV4Gala-nLc4-Cer. UDP-D-galactose + Paragloboside <=> UDP + IV4Gala-nLc4-Cer (R11375, EC 2.4.1.228). Catalysed by lactosylceramide 4-alpha-galactosyltransferase: A4GALT.
  Paragloboside <=> PX2. UDP-N-acetyl-D-galactosamine + Paragloboside <=> UDP + PX2 (R11378, EC 2.4.1.79). Catalysed by galactosylgalactosylglucosylceramide beta-D-acetylgalactosaminyltransferase: B3GALNT1.
  L-Fucose <=> L-Fucono-1,5-lactone. L-Fucose + NAD+ <=> L-Fucono-1,5-lactone + NADH + H+ (R08926, EC 1.1.1.122). Catalysed by D-threo-aldose 1-dehydrogenase: HSD17B14.
  Dolichyl diphosphate <=> Dolichyl phosphate. Dolichyl diphosphate + H2O <=> Dolichyl phosphate + Orthophosphate (R01004, EC 3.6.1.43). Catalysed by dolichyldiphosphatase: DOLPP1 (124504980).
  Peptide <=> L-Proline. Peptide + H2O <=> L-Proline + Peptide (R00135, EC 3.4.11.5). Catalysed by cytosol aminopeptidase: LAP3.
  Pyridoxal <=> Pyridoxal phosphate. Pyridoxal phosphate + H2O <=> Pyridoxal + Orthophosphate (R00173, EC 3.1.3.74). Catalysed by pyridoxal phosphatase: PDXP; pyridoxal phosphate phosphatase PHOSPHO2: PHOSPHO2.
  P1,P3-Bis(5'-adenosyl) triphosphate <=> ADP. P1,P3-Bis(5'-adenosyl) triphosphate + H2O <=> ADP + AMP (R00187, EC 3.6.1.29). Catalysed by bis(5'-adenosyl)-triphosphatase: FHIT (124524831); ectonucleotide pyrophosphatase/phosphodiesterase family member 4: ENPP4 (124528653).
  4-Hydroxy-2-oxoglutarate <=> Glyoxylate. 4-Hydroxy-2-oxoglutarate <=> Pyruvate + Glyoxylate (R00470, EC 4.1.3.16). Catalysed by 4-hydroxy-2-oxoglutarate aldolase: HOGA1.
  L-Asparagine <=> L-Aspartate. L-Asparagine + H2O <=> L-Aspartate + Ammonia (R00485, EC 3.5.1.1). Catalysed by L-asparaginase / beta-aspartyl-peptidase: ASRGL1 (124504856).
  L-Asparagine <=> L-Aspartate. ATP + L-Aspartate + L-Glutamine + H2O <=> AMP + Diphosphate + L-Asparagine + L-Glutamate (R00578, EC 6.3.5.4). Catalysed by asparagine synthase (glutamine-hydrolysing): ASNS (124523150).
  ITP <=> IDP. ITP + H2O <=> IDP + Orthophosphate (R00719, EC 3.6.1.5). Catalysed by apyrase: ENTPD1, ENTPD8, ENTPD3.
  IDP <=> IMP. IDP + H2O <=> IMP + Orthophosphate (R00961, EC 3.6.1.5, 3.6.1.6, 3.6.1.64). Catalysed by apyrase: ENTPD1, ENTPD8, ENTPD3; ectonucleoside triphosphate diphosphohydrolase 5/6: ENTPD6, ENTPD5; ectonucleoside triphosphate diphosphohydrolase 4: ENTPD4; U8 snoRNA-decapping enzyme: NUDT16 (124526345).
  ITP <=> IMP. ITP + H2O <=> IMP + Diphosphate (R00720, EC 3.6.1.66). Catalysed by XTP/dITP diphosphohydrolase: ITPA.
  ITP <=> IDP. ATP + IDP <=> ADP + ITP (R00722, EC 2.7.4.6). Catalysed by nucleoside-diphosphate kinase: NME7, 124512815, 124513221, 124513222, NME6, NME3, NME4; adenylate/nucleoside-diphosphate kinase: AK9.
  Ethanol <=> Acetaldehyde. Ethanol + NADP+ <=> Acetaldehyde + NADPH + H+ (R00746, EC 1.1.1.2). Catalysed by alcohol dehydrogenase (NADP+): AKR1A1.
  Ethanol <=> Acetaldehyde. Ethanol + NAD+ <=> Acetaldehyde + NADH + H+ (R00754, EC 1.1.1.1). Catalysed by S-(hydroxymethyl)glutathione dehydrogenase / alcohol dehydrogenase: 124520876; alcohol dehydrogenase 1/7: 124520933; alcohol dehydrogenase 4: 124520752.
  D-Sorbitol <=> D-Fructose. D-Sorbitol + NAD+ <=> D-Fructose + NADH + H+ (R00875, EC 1.1.1.14). Catalysed by L-iditol 2-dehydrogenase: SORD.
  beta-Alanyl-L-arginine <=> beta-Alanine. ATP + L-Arginine + beta-Alanine <=> ADP + Orthophosphate + beta-Alanyl-L-arginine (R00912, EC 6.3.2.11). Catalysed by carnosine synthase: CARNS1.
  P1,P4-Bis(5'-uridyl) tetraphosphate <=> UTP. P1,P4-Bis(5'-uridyl) tetraphosphate + H2O <=> UTP + UMP (R00969, EC 3.6.1.17). Catalysed by bis(5'-nucleosidyl)-tetraphosphatase: NUDT2.
  Dolichyl phosphate D-mannose <=> GDP-mannose + Dolichyl phosphate. GDP-mannose + Dolichyl phosphate <=> GDP + Dolichyl phosphate D-mannose (R01009, EC 2.4.1.83). Catalysed by dolichol-phosphate mannosyltransferase: DPM1 (124503384); dolichol phosphate-mannose biosynthesis regulatory protein: DPM2; dolichol-phosphate mannosyltransferase subunit 3: DPM3 (124521769).
  D-Ribose <=> D-Ribose 5-phosphate. ATP + D-Ribose <=> ADP + D-Ribose 5-phosphate (R01051, EC 2.7.1.15). Catalysed by ribokinase: RBKS (124503005).
  ADP-ribose <=> D-Ribose 5-phosphate. ADP-ribose + H2O <=> AMP + D-Ribose 5-phosphate (R01054, EC 3.6.1.13, 3.6.1.53). Catalysed by manganese-dependent ADP-ribose/CDP-alcohol diphosphatase: ADPRM (124519588); ADP-ribose diphosphatase / 8-oxo-dGDP phosphatase / ADP-D-ribose pyrophosphorylase: NUDT5 (124502270); ADP-ribose diphosphatase: NUDT9 (124520300).
  Histamine <=> L-Histidine. L-Histidine <=> Histamine + CO2 (R01167, EC 4.1.1.22). Catalysed by histidine decarboxylase: HDC (124508599).
  P1,P4-Bis(5'-guanosyl) tetraphosphate <=> GTP. P1,P4-Bis(5'-guanosyl) tetraphosphate + H2O <=> GTP + GMP (R01232, EC 3.6.1.17). Catalysed by bis(5'-nucleosidyl)-tetraphosphatase: NUDT2.
  2-Oxosuccinamate <=> Oxaloacetate. 2-Oxosuccinamate + H2O <=> Oxaloacetate + Ammonia (R00348, EC 3.5.1.3). Catalysed by omega-amidase: NIT2.
  Acyl-[acyl-carrier protein] <=> trans-2,3-Dehydroacyl-[acyl-carrier protein]. Acyl-[acyl-carrier protein] + NADP+ <=> trans-2,3-Dehydroacyl-[acyl-carrier protein] + NADPH + H+ (R01404, EC 1.3.1.-). Catalysed by fatty acid synthase, animal type: FASN; mitochondrial enoyl-[acyl-carrier protein] reductase / trans-2-enoyl-CoA reductase: MECR.
  D-Xylose <=> D-Xylonolactone. D-Xylose + NADP+ <=> D-Xylonolactone + NADPH + H+ (R01430, EC 1.1.1.179). Catalysed by dihydrodiol dehydrogenase / D-xylose 1-dehydrogenase (NADP): DHDH (124510926).
  D-Xylose <=> Xylitol. Xylitol + NADP+ <=> D-Xylose + NADPH + H+ (R01431, EC 1.1.1.21). Catalysed by aldehyde reductase: AKR1B1.
  Cob(I)alamin <=> Cobamide coenzyme. ATP + Cob(I)alamin <=> Triphosphate + Cobamide coenzyme (R01492, EC 2.5.1.17). Catalysed by cob(I)alamin adenosyltransferase: MMAB.
  Deoxycytidine <=> dCMP. dCMP + H2O <=> Deoxycytidine + Orthophosphate (R01664, EC 3.1.3.5, 3.1.3.89). Catalysed by 5'-nucleotidase: NT5DC4, NT5C1B, NT5C2, NT5C, NT5C1A, NT5M; 5'-deoxynucleotidase: HDDC2; 5'-nucleotidase: NT5E.
  Deoxycytidine <=> dCMP. ATP + Deoxycytidine <=> ADP + dCMP (R01666, EC 2.7.1.74). Catalysed by deoxycitidine/deoxyadenosine/deoxyguanosine kinase: DCK.
  Butanoic acid <=> Butanoyl-CoA. ATP + Butanoic acid + CoA <=> AMP + Diphosphate + Butanoyl-CoA (R01176, EC 6.2.1.2). Catalysed by medium-chain acyl-CoA synthetase: ACSM3 (124517806), ACSM5 (124517845), 124518026; medium-chain acyl-CoA ligase / lipoate-activating enzyme: 124517964.
  Pyridoxal <=> 4-Pyridoxate. Pyridoxal + Oxygen + H2O <=> 4-Pyridoxate + Hydrogen peroxide (R01709, EC 1.2.3.1). Catalysed by aldehyde oxidase: 124514163.
  Pyridoxal <=> Pyridoxamine. Pyridoxamine + H2O + Oxygen <=> Pyridoxal + Ammonia + Hydrogen peroxide (R01710, EC 1.4.3.5). Catalysed by pyridoxamine 5'-phosphate oxidase: PNPO.
  Pyridoxal <=> Pyridoxine. Pyridoxine + Oxygen <=> Pyridoxal + Hydrogen peroxide (R01711, EC 1.4.3.5). Catalysed by pyridoxamine 5'-phosphate oxidase: PNPO.
  (R)-S-Lactoylglutathione <=> (R)-Lactate. (R)-S-Lactoylglutathione + H2O <=> Glutathione + (R)-Lactate (R01736, EC 3.1.2.6). Catalysed by hydroxyacylglutathione hydrolase: HAGH (124525476).
  D-Sorbitol <=> alpha-D-Glucose. D-Sorbitol + NADP+ <=> alpha-D-Glucose + NADPH + H+ (R01787, EC 1.1.1.21). Catalysed by aldehyde reductase: AKR1B1.
  Sedoheptulose <=> Sedoheptulose 7-phosphate. ATP + Sedoheptulose <=> ADP + Sedoheptulose 7-phosphate (R01844, EC 2.7.1.14). Catalysed by sedoheptulokinase: SHPK (124513267).
  D-Glucosamine <=> D-Glucosamine 6-phosphate. ATP + D-Glucosamine <=> ADP + D-Glucosamine 6-phosphate (R01961, EC 2.7.1.1). Catalysed by hexokinase: HK2, HKDC1, HK1, HK3.
  Histamine <=> Imidazole-4-acetaldehyde. Histamine + Oxygen + H2O <=> Imidazole-4-acetaldehyde + Ammonia + Hydrogen peroxide (R02150, EC 1.4.3.22). Catalysed by diamine oxidase: AOC1.
  Imidazole-4-acetaldehyde <=> Imidazole-4-acetate. Imidazole-4-acetaldehyde + NAD+ + H2O <=> Imidazole-4-acetate + NADH + H+ (R04065, EC 1.2.1.3). Catalysed by aldehyde dehydrogenase (NAD+): ALDH16A1, ALDH2, ALDH3A2, ALDH1B1; aldehyde dehydrogenase family 9 member A1: ALDH9A1; aldehyde dehydrogenase family 7 member A1: ALDH7A1.
  Histamine <=> N-Methylhistamine. S-Adenosyl-L-methionine + Histamine <=> S-Adenosyl-L-homocysteine + N-Methylhistamine (R02155, EC 2.1.1.8). Catalysed by histamine N-methyltransferase: HNMT (124516223).
  N-Methylhistamine <=> Methylimidazole acetaldehyde. N-Methylhistamine + H2O + Oxygen <=> Methylimidazole acetaldehyde + Ammonia + Hydrogen peroxide (R04674, EC 1.4.3.22, 1.4.3.4). Catalysed by monoamine oxidase: MAOB, MAOA; diamine oxidase: AOC1.
  Methylimidazole acetaldehyde <=> Methylimidazoleacetic acid. Methylimidazole acetaldehyde + NAD+ + H2O <=> Methylimidazoleacetic acid + NADH + H+ (R04996, EC 1.2.1.5). Catalysed by aldehyde dehydrogenase (NAD(P)+): ALDH3B1, 124505161, ALDH3A1.
  5alpha-Pregnane-3,20-dione <=> Progesterone. 5alpha-Pregnane-3,20-dione + NADP+ <=> Progesterone + NADPH + H+ (R02208, EC 1.3.1.22). Catalysed by 3-oxo-5-alpha-steroid 4-dehydrogenase 1: SRD5A1; 3-oxo-5-alpha-steroid 4-dehydrogenase 2: SRD5A2; 3-oxo-5-alpha-steroid 4-dehydrogenase 3 / polyprenol reductase: SRD5A3.
  Prostaglandin H2 <=> Prostaglandin G2. Prostaglandin H2 + Acceptor + H2O <=> Prostaglandin G2 + Reduced acceptor (R00073, EC 1.14.99.1). Catalysed by prostaglandin-endoperoxide synthase 1: PTGS1 (124503783); prostaglandin-endoperoxide synthase 2: PTGS2 (124510169).
  Prostaglandin G2 <=> Arachidonate. Arachidonate + 2 Oxygen <=> Prostaglandin G2 (R01590, EC 1.14.99.1). Catalysed by prostaglandin-endoperoxide synthase 1: PTGS1; prostaglandin-endoperoxide synthase 2: PTGS2.
  Arachidonate <=> Phosphatidylcholine. Phosphatidylcholine + H2O <=> 1-Acyl-sn-glycero-3-phosphocholine + Arachidonate (R01317, EC 3.1.1.4). Catalysed by secretory phospholipase A2: PLA2G12B, PLA2G2C, 124514600, PLA2G2F, 124514894, 124515784, 124517707, PLA2G3, PLA2G1B; phospholipase B1, membrane-associated: PLB1; cytosolic phospholipase A2: PLA2G4F, PLA2G4D, PLA2G4E, PLA2G4B, PLA2G4A; calcium-independent phospholipase A2: PLA2G6; HRAS-like suppressor 3: 124504751, 124506104.
  Arachidonate <=> 12(S)-HPETE. Arachidonate + Oxygen <=> 12(S)-HPETE (R01596, EC 1.13.11.31). Catalysed by arachidonate 12-lipoxygenase: ALOX12 (124519666).
  12(S)-HPETE <=> Hepoxilin A3 (R07039, EC 5.4.4.7). Catalysed by hydroperoxy icosatetraenoate dehydratase/isomerase: ALOXE3 (124519582).
  12(S)-HPETE <=> Hepoxilin B3 (R07040, EC 5.4.4.7). Catalysed by hydroperoxy icosatetraenoate dehydratase/isomerase: ALOXE3.
  Arachidonate <=> 12(R)-HPETE. Arachidonate + Oxygen <=> 12(R)-HPETE (R07038, EC 1.13.11.-). Catalysed by arachidonate 12-lipoxygenase (R-type): ALOX12B (124519644).
  Arachidonate <=> 14,15-EET. Arachidonate + Oxygen + NADPH + H+ <=> 14,15-EET + NADP+ + H2O (R07048, EC 1.14.14.1). Catalysed by cytochrome P450 family 2 subfamily B: 124511102, 124511733; cytochrome P450 family 2 subfamily C: 124506212, 124507012; cytochrome P450 family 2 subfamily J: 124516300.
  14,15-EET <=> 14,15-DHET. 14,15-EET + H2O <=> 14,15-DHET (R07108, EC 3.3.2.10). Catalysed by soluble epoxide hydrolase / lipid-phosphate phosphatase: EPHX2.
  Arachidonate <=> 11,12-EET. Arachidonate + Oxygen + NADPH + H+ <=> 11,12-EET + NADP+ + H2O (R07050, EC 1.14.14.1). Catalysed by cytochrome P450 family 2 subfamily B: 124511102, 124511733; cytochrome P450 family 2 subfamily C: 124506212, 124507012; cytochrome P450 family 2 subfamily J: 124516300; long-chain fatty acid omega-monooxygenase: 124515379, 124515967, 124515969.
  11,12-EET <=> 11,12-DHET. 11,12-EET + H2O <=> 11,12-DHET (R07109, EC 3.3.2.10). Catalysed by soluble epoxide hydrolase / lipid-phosphate phosphatase: EPHX2.
  Arachidonate <=> 8,9-EET. Arachidonate + Oxygen + NADPH + H+ <=> 8,9-EET + NADP+ + H2O (R07051, EC 1.14.14.1). Catalysed by cytochrome P450 family 2 subfamily B: 124511102, 124511733; cytochrome P450 family 2 subfamily C: 124506212, 124507012; cytochrome P450 family 2 subfamily J: 124516300.
  8,9-EET <=> 8,9-DHET. 8,9-EET + H2O <=> 8,9-DHET (R07110, EC 3.3.2.10). Catalysed by soluble epoxide hydrolase / lipid-phosphate phosphatase: EPHX2.
  Arachidonate <=> 5,6-EET. Arachidonate + Oxygen + NADPH + H+ <=> 5,6-EET + NADP+ + H2O (R07052, EC 1.14.14.1). Catalysed by cytochrome P450 family 2 subfamily B: 124511102, 124511733; cytochrome P450 family 2 subfamily C: 124506212, 124507012; cytochrome P450 family 2 subfamily J: 124516300.
  5,6-EET <=> 5,6-DHET. 5,6-EET + H2O <=> 5,6-DHET (R07111, EC 3.3.2.10). Catalysed by soluble epoxide hydrolase / lipid-phosphate phosphatase: EPHX2.
  Arachidonate <=> 8(S)-HPETE. Arachidonate + Oxygen <=> 8(S)-HPETE (R07053, EC 1.13.11.-). Catalysed by arachidonate 15-lipoxygenase (second type) / 8-lipoxygenase (S-type): ALOX15B (124519595).
  Prostaglandin H2 <=> Prostaglandin I2 (R02267, EC 5.3.99.4). Catalysed by prostacyclin synthase: PTGIS (124504362).
  Prostaglandin D2 <=> Prostaglandin H2. Prostaglandin H2 <=> Prostaglandin D2 (R02266, EC 5.3.99.2). Catalysed by prostaglandin-H2 D-isomerase: PTGDS (124522454); prostaglandin-H2 D-isomerase / glutathione transferase: HPGDS.
  Thromboxane A2 <=> Prostaglandin H2. Prostaglandin H2 <=> Thromboxane A2 (R02268, EC 5.3.99.5). Catalysed by thromboxane-A synthase: TBXAS1 (124524547).
  Nicotinamide-beta-riboside <=> Nicotinamide. Nicotinamide-beta-riboside + Orthophosphate <=> Nicotinamide + alpha-D-Ribose 1-phosphate (R02294, EC 2.4.2.1). Catalysed by purine-nucleoside phosphorylase: PNP.
  Nicotinamide-beta-riboside <=> Nicotinamide D-ribonucleotide. Nicotinamide D-ribonucleotide + H2O <=> Nicotinamide-beta-riboside + Orthophosphate (R02323, EC 3.1.3.5). Catalysed by 5'-nucleotidase: NT5DC4, NT5C1B, NT5C2, NT5C, NT5C1A, NT5M; 5'-nucleotidase: NT5E.
  Nicotinamide D-ribonucleotide <=> NAD+. NAD+ + H2O <=> AMP + Nicotinamide D-ribonucleotide (R00103, EC 3.6.1.9). Catalysed by ectonucleotide pyrophosphatase/phosphodiesterase family member 1/3: ENPP3, ENPP1.
  Nicotinamide D-ribonucleotide <=> Nicotinamide. Nicotinamide D-ribonucleotide + Diphosphate <=> Nicotinamide + 5-Phospho-alpha-D-ribose 1-diphosphate (R01271, EC 2.4.2.12). Catalysed by nicotinamide phosphoribosyltransferase: NAMPT (124523098).
  Nicotinamide-beta-riboside <=> Nicotinamide D-ribonucleotide. ATP + Nicotinamide-beta-riboside <=> ADP + Nicotinamide D-ribonucleotide (R02324, EC 2.7.1.22). Catalysed by nicotinamide/nicotinate riboside kinase: NMRK1.
  Bilirubin <=> Bilirubin beta-diglucuronide. 2 UDP-glucuronate + Bilirubin <=> 2 UDP + Bilirubin beta-diglucuronide (R02389, EC 2.4.1.17). Catalysed by glucuronosyltransferase: 124515745, 124520520, 124520582.
  Bilirubin <=> Biliverdin. Bilirubin + NAD+ <=> Biliverdin + NADH + H+ (R02391, EC 1.3.1.24). Catalysed by biliverdin reductase: BLVRA (124524619); biliverdin reductase / flavin reductase: BLVRB (124511113).
  Bilirubin <=> Biliverdin. Bilirubin + NADP+ <=> Biliverdin + NADPH + H+ (R02393, EC 1.3.1.24). Catalysed by biliverdin reductase: BLVRA; biliverdin reductase / flavin reductase: BLVRB.
  Cysteamine <=> Hypotaurine. Cysteamine + Oxygen <=> Hypotaurine (R02467, EC 1.13.11.19). Catalysed by cysteamine dioxygenase: ADO (124506837).
  Deoxycytidine <=> Deoxyuridine. Deoxycytidine + H2O <=> Deoxyuridine + Ammonia (R02485, EC 3.5.4.5). Catalysed by cytidine deaminase: CDA.
  Deoxyuridine <=> dUMP. ATP + Deoxyuridine <=> ADP + dUMP (R02099, EC 2.7.1.21). Catalysed by thymidine kinase: TK2, TK1.
  Deoxyuridine <=> dUMP. dUMP + H2O <=> Deoxyuridine + Orthophosphate (R02102, EC 3.1.3.5, 3.1.3.89). Catalysed by 5'-nucleotidase: NT5DC4, NT5C1B, NT5C2, NT5C, NT5C1A, NT5M; 5'-deoxynucleotidase: HDDC2; 5'-nucleotidase: NT5E.
  Deoxyuridine <=> Uracil. Deoxyuridine + Orthophosphate <=> Uracil + 2-Deoxy-D-ribose 1-phosphate (R02484, EC 2.4.2.3, 2.4.2.1). Catalysed by uridine phosphorylase: UPP1; purine-nucleoside phosphorylase: PNP.
  (R)-Lactaldehyde <=> Methylglyoxal. (R)-Lactaldehyde + NAD+ <=> Methylglyoxal + NADH + H+ (R02527, EC 1.1.1.79). Catalysed by glyoxylate/hydroxypyruvate reductase: GRHPR.
  (R)-S-Lactoylglutathione <=> Methylglyoxal. (R)-S-Lactoylglutathione <=> Glutathione + Methylglyoxal (R02530, EC 4.4.1.5). Catalysed by lactoylglutathione lyase: GLO1 (124528745).
  Prostaglandin F2alpha <=> Prostaglandin E2. Prostaglandin F2alpha + NADP+ <=> Prostaglandin E2 + NADPH + H+ (R02581, EC 1.1.1.184, 1.1.1.189). Catalysed by carbonyl reductase 1: 124526450, 124526858, 124526871, 124526872, 124526890; carbonyl reductase 2: 124522568; carbonyl reductase 3: 124526435.
  Prostaglandin E2 <=> Prostaglandin H2. Prostaglandin H2 <=> Prostaglandin E2 (R02265, EC 5.3.99.3). Catalysed by microsomal prostaglandin-E synthase 2: PTGES2 (124526862); microsomal prostaglandin-E synthase 1: PTGES (124505075); cytosolic prostaglandin-E synthase: PTGES3 (124501464).
  N-Trimethyl-2-aminoethylphosphonate <=> CMP-N-trimethyl-2-aminoethylphosphonate. CTP + N-Trimethyl-2-aminoethylphosphonate <=> Diphosphate + CMP-N-trimethyl-2-aminoethylphosphonate (R02590, EC 2.7.7.15). Catalysed by choline-phosphate cytidylyltransferase: PCYT1B, PCYT1A.
  CMP-N-trimethyl-2-aminoethylphosphonate <=> Diacylglyceryl-N-trimethyl-2-aminoethylphosphonate. CMP-N-trimethyl-2-aminoethylphosphonate + 1,2-Diacyl-sn-glycerol <=> CMP + Diacylglyceryl-N-trimethyl-2-aminoethylphosphonate (R04922, EC 2.7.8.2). Catalysed by diacylglycerol cholinephosphotransferase: CHPT1; choline/ethanolamine phosphotransferase: CEPT1.
  beta-D-Fructose 2,6-bisphosphate <=> beta-D-Fructose 6-phosphate. beta-D-Fructose 2,6-bisphosphate + H2O <=> beta-D-Fructose 6-phosphate + Orthophosphate (R02731, EC 3.1.3.46). Catalysed by 6-phosphofructo-2-kinase / fructose-2,6-biphosphatase 3: PFKFB3 (124501407); fructose-2,6-bisphosphatase: TIGAR (124501055).
  beta-D-Fructose 6-phosphate <=> alpha-D-Glucose 6-phosphate. alpha-D-Glucose 6-phosphate <=> beta-D-Fructose 6-phosphate (R02740, EC 5.3.1.9). Catalysed by glucose-6-phosphate isomerase: GPI.
  2-Deoxy-D-ribose 1-phosphate <=> 2-Deoxy-D-ribose 5-phosphate (R02749, EC 5.4.2.7). Catalysed by phosphoglucomutase / phosphopentomutase: PGM2.
  2-Deoxy-D-ribose 5-phosphate <=> D-Glyceraldehyde 3-phosphate. 2-Deoxy-D-ribose 5-phosphate <=> D-Glyceraldehyde 3-phosphate + Acetaldehyde (R01066, EC 4.1.2.4). Catalysed by deoxyribose-phosphate aldolase: DERA (124501729).
  2-Deoxy-D-ribose 5-phosphate <=> Deoxyribose. 2-Deoxy-D-ribose 5-phosphate + ADP <=> Deoxyribose + ATP (R02750, EC 2.7.1.15). Catalysed by ribokinase: RBKS.
  3-Oxoacyl-[acyl-carrier protein] <=> (3R)-3-Hydroxyacyl-[acyl-carrier protein]. (3R)-3-Hydroxyacyl-[acyl-carrier protein] + NADP+ <=> 3-Oxoacyl-[acyl-carrier protein] + NADPH + H+ (R02767, EC 1.1.1.-). Catalysed by carbonyl reductase 4 / 3-oxoacyl-[acyl-carrier protein] reductase beta subunit: CBR4.
  (3R)-3-Hydroxyacyl-[acyl-carrier protein] <=> trans-2,3-Dehydroacyl-[acyl-carrier protein]. (3R)-3-Hydroxyacyl-[acyl-carrier protein] <=> trans-2,3-Dehydroacyl-[acyl-carrier protein] + H2O (R10208, EC 4.2.1.-). Catalysed by 3-hydroxyacyl-thioester dehydratase, animal type: HTD2.
  P1,P4-Bis(5'-xanthosyl) tetraphosphate <=> XTP. P1,P4-Bis(5'-xanthosyl) tetraphosphate + H2O <=> XTP + Xanthosine 5'-phosphate (R02805, EC 3.6.1.17). Catalysed by bis(5'-nucleosidyl)-tetraphosphatase: NUDT2.
  XTP <=> Xanthosine 5'-phosphate. XTP + H2O <=> Xanthosine 5'-phosphate + Diphosphate (R02720, EC 3.6.1.66). Catalysed by XTP/dITP diphosphohydrolase: ITPA.
  21-Deoxycortisol <=> Cortisol. 21-Deoxycortisol + [Reduced NADPH---hemoprotein reductase] + Oxygen <=> Cortisol + [Oxidized NADPH---hemoprotein reductase] + H2O (R02838, EC 1.14.14.16). Catalysed by steroid 21-monooxygenase: 124528377.
  5-Hydroxyindoleacetaldehyde <=> Serotonin. Serotonin + H2O + Oxygen <=> 5-Hydroxyindoleacetaldehyde + Ammonia + Hydrogen peroxide (R02908, EC 1.4.3.4). Catalysed by monoamine oxidase: MAOB, MAOA.
  Pantetheine <=> Pantetheine 4'-phosphate. ATP + Pantetheine <=> ADP + Pantetheine 4'-phosphate (R02971, EC 2.7.1.33). Catalysed by type II pantothenate kinase: PANK1, PANK3.
  Pantetheine <=> Pantothenate. Pantetheine + H2O <=> Pantothenate + Cysteamine (R02973, EC 3.5.1.92). Catalysed by pantetheine hydrolase: 124528590, 124529365.
  Leukotriene B4 <=> Leukotriene A4. Leukotriene A4 + H2O <=> Leukotriene B4 (R03057, EC 3.3.2.6). Catalysed by leukotriene-A4 hydrolase: LTA4H (124501641).
  Leukotriene A4 <=> 5(S)-HPETE. 5(S)-HPETE <=> Leukotriene A4 + H2O (R03058, EC 1.13.11.34). Catalysed by arachidonate 5-lipoxygenase: ALOX5 (124506966).
  5(S)-HPETE <=> Arachidonate. Arachidonate + Oxygen <=> 5(S)-HPETE (R01595, EC 1.13.11.34). Catalysed by arachidonate 5-lipoxygenase: ALOX5.
  5(S)-HPETE <=> 5(S)-HETE. 2 Glutathione + 5(S)-HPETE <=> Glutathione disulfide + 5(S)-HETE + H2O (R07034, EC 1.11.1.12). Catalysed by phospholipid-hydroperoxide glutathione peroxidase: GPX4.
  Leukotriene C4 <=> Leukotriene A4. Leukotriene A4 + Glutathione <=> Leukotriene C4 (R03059, EC 4.4.1.20). Catalysed by leukotriene-C4 synthase: LTC4S (124521007).
  3-Mercaptolactate <=> Mercaptopyruvate. 3-Mercaptolactate + NAD+ <=> Mercaptopyruvate + NADH + H+ (R03104, EC 1.1.1.27). Catalysed by L-lactate dehydrogenase: LDHB, LDHA, 124505180, 124506216, 124507753, 124509583, 124528295, LDHAL6B.
  N-Formyl-L-aspartate <=> L-Aspartate. N-Formyl-L-aspartate + H2O <=> Formate + L-Aspartate (R00526, EC 3.5.1.15). Catalysed by aspartoacylase: ASPA.
  4-Trimethylammoniobutanal <=> 4-Trimethylammoniobutanoate. 4-Trimethylammoniobutanal + NAD+ + H2O <=> 4-Trimethylammoniobutanoate + NADH + H+ (R03283, EC 1.2.1.3, 1.2.1.47). Catalysed by aldehyde dehydrogenase (NAD+): ALDH16A1, ALDH2, ALDH3A2, ALDH1B1; aldehyde dehydrogenase family 9 member A1: ALDH9A1; aldehyde dehydrogenase family 7 member A1: ALDH7A1.
